AGORA2 Escherichia coli KTE193, a genome-scale metabolic model of Escherichia coli KTE193: subsystems with one or two reactions

1. Salicylate hydroxylase (EC 1.14.13.1)
   1-Hydroxy-2-naphthoate + 2 H+ + NADH + O2 => 1,2-Naphthalenediol + CO2 + H2O + NAD+  (cytosol)
   Genes: WP_000170147.1
2. salicylate,NADH:oxygen oxidoreductase (1-hydroxylating, decarboxylating), EC 1.14.13.1
   H+ + NADH + O2 + Salicylic acid, o-Hydroxybenzoic acid => Catechol + CO2 + H2O + NAD+  (cytosol)
   Genes: WP_000170147.1
Subsystem: Polycyclic aromatic hydrocarbon degradation

1. 2-Isopentenyl-diphosphate:ATP delta2-isopentenyltransferase
   ATP + Dimethylallyl diphosphate + H+ <=> Isopentenyladenosine-5-triphosphate + Diphosphate  (cytosol)
   Genes: A13W_RS13495 or WP_000764731.1
2. 2-Isopentenyl-diphosphate:ADP delta2-isopentenyltransferase
   ADP + Dimethylallyl diphosphate + H+ <=> Isopnetenyladenosine-5-diphosphate + Diphosphate  (cytosol)
   Genes: A13W_RS13495 or WP_000764731.1
Subsystem: Zeatin biosynthesis

1. (3S)-3-Hydroxyacyl-CoA:NAD+ oxidoreductase
   (Hydroxymethylphenyl)succinyl-CoA + NAD+ <=> Benzoylsuccinyl-CoA + H+ + NADH  (cytosol)
   Genes: A13W_RS18010 or A13W_RS10100
2. 4-Carboxymethyl-4-methylbut-2-en-1,4-olide methylmutase
   4-Methylmuconolactone <=> 3-Methylmuconolactone  (cytosol)
   Genes: WP_001295318.1
Subsystem: Toluene degradation

1. 3-Hydroxypropionyl-CoA hydro-lyase
   3-hydroxypropanoyl-CoA(4-) <=> H2O + acryloyl-CoA(4-)  (cytosol)
   Genes: (A13W_RS18010 or A13W_RS10100) or (A13W_RS21025 or WP_001069467.1)
Subsystem: Carbon fixation pathways in prokaryotes

1. 2-Aminobut-2-enoate aminohydrolase (spontaneous)
   2-Aminobut-2-enoate + H2O <=> 2-Oxobutanoate + Ammonium  (cytosol)
   Genes: A13W_RS20170
Subsystem: Glycine, serine and threonine metabolism

1. Acyl-CoA:1-O-alk-1-enyl-glycero-3-phosphocholine 2-O-acyltransferase
   Acyl coenzyme A + 1-Alkenylglycerophosphocholine <=> Choline plasmalogen + CoA + H+  (cytosol)
   Genes: WP_001213840.1
Subsystem: Ether lipid metabolism

1. biuret amidohydrolase
   Biuret + H2O <=> Allophanate + Ammonium  (cytosol)
   Genes: WP_000114984.1 or A13W_RS12995
2. Biuret amidohydrolase
   Biuret + H2O + H+ <=> CO2 + Ammonium + Urea  (cytosol)
   Genes: WP_000114984.1 or A13W_RS12995
Subsystem: Atrazine degradation

1. Benzamide diffusion extracellular to periplasm
   Benzamide [extracellular space] <=> Benzamide [periplasm]
Subsystem: Transport, extracellular

1. (3S)-citryl-CoA oxaloacetate-lyase (acetyl-CoA-forming)
   (3S)-Citryl-CoA <=> Acetyl-CoA + H+ + Oxaloacetate  (cytosol)
   Genes: A13W_RS23365 or WP_000478692.1
Subsystem: C5-branched dibasic acid metabolism

1. Cytochrome c peroxidase, EC 1.11.1.5
   2 Ferrocytochrome C + Hydrogen peroxide + 2 H+ => 2 Ferricytochrome c + 2 H2O  (cytosol)
   Genes: WP_000784821.1
2. Inorganic Diphosphatase, EC 3.6.1.1
   H2O + Diphosphate => H+ + 2 phosphate  (cytosol)
   Genes: WP_000055075.1 or A13W_RS07970
Subsystem: Oxidative phosphorylation

1. isochorismatase, EC 3.3.2.1
   H2O + Isochorismate => 2,3-Dihydro-2,3-dihydroxybenzoate + Pyruvate  (cytosol)
   Genes: A13W_RS04060 or WP_001624839.1
2. 2,3-dihydro-2,3-dihydroxybenzoate dehydrogenase, EC 1.3.1.28
   2,3-Dihydro-2,3-dihydroxybenzoate + NAD+ <=> 2,3-Dihydroxybenzoate + H+ + NADH  (cytosol)
   Genes: A13W_RS04055
Subsystem: Biosynthesis of siderophore group nonribosomal peptides

1. 2,3-Dimethylmalate pyruvate-lyase
   2,3-Dimethylmalate <=> Propionate + Pyruvate  (cytosol)
   Genes: WP_000640002.1
Subsystem: Nicotine degradation

1. NADH:trimethylamine-N-oxide oxidoreductase, irreversible
   FAD + H2O + trimethylamine => FADH2 + H+ + Trimethylamine N-oxide  (cytosol)
   Genes: A13W_RS20565 or A13W_RS24220
2. NADH:trimethylamine-N-oxide oxidorductase, irreversible
   2 H+ + NADH + Trimethylamine N-oxide => H2O + NAD+ + trimethylamine  (cytosol)
   Genes: A13W_RS24220 or A13W_RS20565
Subsystem: Primary amine metabolism

1. (Gibberellin-9),2-oxoglutarate:oxygen oxidoreductase (3beta-hydroxylating)
   2-Oxoglutarate + Gibberellin A9 + O2 <=> CO2 + Gibberellin A4 + Succinate  (cytosol)
   Genes: WP_000004014.1
2. (Gibberellin-20),2-oxoglutarate:oxygen oxidoreductase (3beta-hydroxylating)
   2-Oxoglutarate + Gibberellin 20 + O2 => CO2 + Gibberellin 1 + Succinate  (cytosol)
   Genes: WP_000004014.1
Subsystem: Diterpenoid biosynthesis

1. B-galactosidase (Lactulose)
   H2O + Lactulose => D-Fructose + D-Galactose  (cytosol)
   Genes: 1181739.3.4212_12.peg
Subsystem: Heparan sulfate degradation

1. glutamyl-tRNA reductase, EC 1.2.1.70
   L-Glutamyl-tRNA(Glu) + H+ + NADPH => L-Glutamate 1-semialdehyde + NADP+ + tRNA (Glu)  (cytosol)
   Genes: WP_001299679.1 or A13W_RS22700
2. Glutamyl-tRNA synthetase, EC 6.1.1.17
   ATP + L-glutamate + tRNA (Glu) => AMP + L-Glutamyl-tRNA(Glu) + Diphosphate  (cytosol)
   Genes: A13W_RS17775
Subsystem: tRNA Charging

1. Beta-Galactosidase, EC 3.2.1.23
   gibberellin A1(1-) + H2O => GA2 + D-Galactose  (cytosol)
   Genes: WP_001773565.1 or A13W_RS05380
Subsystem: Glycosphingolipid metabolism

1. Glutathione Peroxidase, EC 1.11.1.9
   5(S)-HPETE(1-) + 2 Reduced glutathione => 5(S)-HETE + Oxidized glutathione + H2O  (cytosol)
   Genes: WP_001536970.1 or A13W_RS21715
Subsystem: Arachidonic acid metabolism

1. Propanoyl Coenzyme A C-Acyltransferase cytosolic
   3a,7a-Dihydroxy-5b-24-oxocholestanoyl-CoA + CoA => chenodeoxycholoyl coenzyme a + Propanoyl-CoA  (cytosol)
   Genes: A13W_RS05390 or WP_024180013.1
2. Alcohol Dehydrogenase Bile Acid Biosynthesis
   NAD+ + 5beta-cholestane-3alpha,7alpha,26-triol <=> H+ + NADH + 3alpha,7alpha-dihydroxy-5beta-cholestan-26-al  (cytosol)
   Genes: A13W_RS22835 or A13W_RS11440 or WP_001058802.1 or A13W_RS00850 or A13W_RS05470 or A13W_RS07775
Subsystem: Bile acid synthesis

1. [Protein]-L-serine epimerase
   Protein serine <=> [Protein]-D-serine  (cytosol)
   Genes: A13W_RS09460 or WP_000201819.1
2. ATP:protein-L-histidine N(pi)-phosphotransferase
   ATP + Protein histidine => ADP + H+ + Protein N-pros-phosphohistidine  (cytosol)
   Genes: A13W_RS18230 or WP_000095707.1 or A13W_RS13805
Subsystem: Histone phosphorylation

1. cis-2-Methyl-5-isopropylhexa-2,5-dienal dehydrogenase
   cis-2-Methyl-5-isopropylhexa-2,5-dienal + H2O + NAD+ <=> cis-2-Methyl-5-isopropylhexa-2,5-dienoic acid + 2 H+ + NADH  (cytosol)
   Genes: WP_000799956.1 or A13W_RS12345 or WP_001625573.1
2. trans-2-Methyl-5-isopropylhexa-2,5-dienal dehydrogenase
   H2O + NAD+ + trans-2-Methyl-5-isopropylhexa-2,5-dienal <=> 2 H+ + NADH + trans-2-Methyl-5-isopropylhexa-2,5-dienoic acid  (cytosol)
   Genes: WP_000799956.1 or WP_001625573.1 or A13W_RS12345
Subsystem: Limonene and pinene degradation

1. Ornithine racemase
   Ornithine <=> D-ornithinium(1+)  (cytosol)
   Genes: A13W_RS18010 or A13W_RS10100
Subsystem: D-Arginine and D-ornithine metabolism

1. (Z)-phenylacetaldehyde-oxime hydro-lyase
   (Z)-Phenylacetaldehyde oxime <=> Benzyl cyanide + H2O  (cytosol)
   Genes: WP_000197840.1 or A13W_RS09015 or A13W_RS22570
Subsystem: Cyanoamino acid metabolism

1. (R)-Pantetheine Amidohydrolase, EC 3.5.1.92
   H2O + pantetheine => cysteaminium + (R)-Pantothenate  (cytosol)
   Genes: WP_000368506.1 or A13W_RS21560
2. ATP:Pantothenate 4-Phosphotransferase, EC 2.7.1.33
   N-[(R)-pantothenoyl]-L-cysteinate + ATP <=> N-((R)-4-Phosphopantothenoyl)-L-cysteine + ADP + H+  (cytosol)
   Genes: A13W_RS09430
Subsystem: CoA catabolism

1. RE1944, EC 2.3.1.65
   ATP + Lipoate <=> lipoyl-AMP(1-) + Diphosphate  (cytosol)
   Genes: A13W_RS07025 or A13W_RS07030
Subsystem: Lipoate metabolism

1. (R)-reticuline:NADP+ oxidoreductase
   1,2-Dehydroreticulinium + NADPH <=> NADP+ + (R)-Reticuline  (cytosol)
   Genes: A13W_RS11840
2. S-Adenosyl-L-methionine:unsaturated-phospholipid methyltransferase
   S-Adenosyl-L-methionine + Phospholipid olefinic fatty acid <=> S-Adenosyl-L-homocysteine + H+ + Phospholipid methylene fatty acid  (cytosol)
   Genes: A13W_RS10155
Subsystem: Isoquinoline alkaloid biosynthesis

1. Sedoheptulose 1,7-bisphosphate 1-phosphohydrolase
   H2O + Sedoheptulose 1,7-bisphosphate => phosphate + Sedoheptulose 7-phosphate  (cytosol)
   Genes: A13W_RS19775
Subsystem: Carbon fixation in photosynthetic organisms

1. Se-Adenosylselenohomocysteine Hydrolase, EC 3.3.1.1
   H2O + Se-Adenosylselenohomocysteine => Adenosine + Selenohomocysteine  (cytosol)
   Genes: WP_001624839.1
2. Selenophosphate Synthase, EC 2.7.9.3
   ATP + H2O + Selenide => AMP + phosphate + Selenophosphate  (cytosol)
   Genes: A13W_RS21460 or (WP_000371928.1 or WP_001307835.1)
Subsystem: Selenoamino acid metabolism